A KEGG organism pathway
Organism: Cellulomonas shaoxiangyii (Prokaryotes > Bacteria > Actinomycetota > Cellulomonas)
The steps and any description are KEGG's general ones. This genome's genes are matched to them by orthology.

Reactions
* Catechol => 2-Hydroxymuconate semialdehyde. Catechol + Oxygen <=> 2-Hydroxymuconate semialdehyde (R00816, EC 1.13.11.2). Catalysed by catechol 2,3-dioxygenase: E5225_06315.
* Acetaldehyde => Acetyl-CoA. Acetaldehyde + CoA + NAD+ <=> Acetyl-CoA + NADH + H+ (R00228, EC 1.2.1.10). Catalysed by acetaldehyde dehydrogenase / alcohol dehydrogenase: adhE (E5225_12785).
* 4-Methylcatechol => 2-Hydroxy-5-methyl-cis,cis-muconic semialdehyde. 4-Methylcatechol + Oxygen <=> 2-Hydroxy-5-methyl-cis,cis-muconic semialdehyde (R05295, EC 1.13.11.2). Catalysed by catechol 2,3-dioxygenase: E5225_06315.
* trans-Cinnamate => cis-3-(3-Carboxyethenyl)-3,5-cyclohexadiene-1,2-diol. trans-Cinnamate + Oxygen + NADH + H+ <=> cis-3-(3-Carboxyethenyl)-3,5-cyclohexadiene-1,2-diol + NAD+ (R06783, EC 1.14.12.19). Catalysed by 3-phenylpropionate/trans-cinnamate dioxygenase ferredoxin reductase component: E5225_04915; 3-phenylpropionate/trans-cinnamate dioxygenase ferredoxin component: E5225_09885.
* 2,3-Dihydroxytoluene => 2-Hydroxy-6-keto-2,4-heptadienoate. 2,3-Dihydroxytoluene + Oxygen <=> 2-Hydroxy-6-keto-2,4-heptadienoate (R04089, EC 1.13.11.2). Catalysed by catechol 2,3-dioxygenase: E5225_06315.
* 3-Vinylcatechol => 2-Hydroxy-6-oxoocta-2,4,7-trienoate. 3-Vinylcatechol + Oxygen <=> 2-Hydroxy-6-oxoocta-2,4,7-trienoate (R05404, EC 1.13.11.2). Catalysed by catechol 2,3-dioxygenase: E5225_06315.
* Phenylpropanoate => cis-3-(Carboxy-ethyl)-3,5-cyclo-hexadiene-1,2-diol. Phenylpropanoate + Oxygen + NADH + H+ <=> cis-3-(Carboxy-ethyl)-3,5-cyclo-hexadiene-1,2-diol + NAD+ (R06782, EC 1.14.12.19). Catalysed by 3-phenylpropionate/trans-cinnamate dioxygenase ferredoxin reductase component: E5225_04915; 3-phenylpropionate/trans-cinnamate dioxygenase ferredoxin component: E5225_09885.
* 1-Hydroxymethylnaphthalene => 1-Naphthaldehyde. 1-Hydroxymethylnaphthalene + NAD+ <=> 1-Naphthaldehyde + NADH + H+ (R06917, EC 1.1.1.1). Catalysed by acetaldehyde dehydrogenase / alcohol dehydrogenase: adhE.
* (2-Naphthyl)methanol => 2-Naphthaldehyde. (2-Naphthyl)methanol + NAD+ <=> 2-Naphthaldehyde + NADH + H+ (R06927, EC 1.1.1.1). Catalysed by acetaldehyde dehydrogenase / alcohol dehydrogenase: adhE.

Name of this pathway: Degradation of aromatic compounds - Cellulomonas shaoxiangyii
KEGG pathway celz01220
Class: Pathway map
